Path2Models BMID000000142052: Tetracycline biosynthesis
Organism: Oscillatoria acuminata PCC 6304
1 reaction and 4 genes.
The model assigns no subsystems; reactions are grouped by the KEGG pathway of their KEGG reaction, so a group may be only a fragment of its pathway. Arrows are two-way because the pipeline did not curate directions.

- H(+) + malonyl-CoA(5-) + ADP + phosphate <-> acetyl-CoA(4-) + ATP + bicarbonate in the intracellular. Acetyl-CoA:carbon-dioxide ligase (ADP-forming) (EC 6.4.1.2), encoded by Oscil6304_0004 or Oscil6304_0608 or Oscil6304_2072 or Oscil6304_2842.

Genes: Oscil6304_0004, Oscil6304_0608, Oscil6304_2072, Oscil6304_2842